OptFlux repository model iLB1027_lipid: Amino acid metabolism: Lysine degradation
Organism: an organism that the file does not name
3 reactions and 2 genes.
The model file names no subsystems; reactions are grouped by the subsystem or pathway that their identifiers have in BiGG, VMH, KEGG or MetaCyc, so a group may be only a fragment of its pathway.

- H+ + L-Lysine + NADPH + 2-Oxoglutarate → NADP+ + L-Saccharopine + H2O in the cytoplasm. L-lysine-alpha-ketoglutarate reductase, encoded by G_303777.
- L-Saccharopine + NAD+ + H2O → H+ + NADH + L-2-Aminoadipate 6-semialdehyde + L-Glutamate in the cytoplasm. Aminoadipic semialdehyde synthase, encoded by G_303777.
- NADP+ + L-2-Aminoadipate 6-semialdehyde + H2O → 2 H+ + NADPH + L-2-Aminoadipate in the cytoplasm. L-aminoadipate-semialdehyde dehydrogenase (NADPH), encoded by G_301989.